Carnitine shuttle (endoplasmic reticular) in Homo sapiens
Subsystem of blankName (saracardoso/Metabolic_Models), a genome-scale metabolic model of Homo sapiens. It holds 131 reactions and 7 genes.

- CoA + O-acetylcarnitine <-> acetyl-CoA + L-carnitine in the endoplasmic reticulum. MAR02780 (EC 2.3.1.7), encoded by CRAT. PMID 14598172, 2351134, 6361812, 8132483.
- L-carnitine [cytosol] + O-acetylcarnitine [endoplasmic reticulum] <-> L-carnitine [endoplasmic reticulum] + O-acetylcarnitine [cytosol]. MAR02778, encoded by SLC22A5. PMID 14598172, 18406340, 6361812, 8132483, 1735445, 1988962, 2351134, 2355017, 7892212.
- L-carnitine [cytosol] + malonyl-carnitin [endoplasmic reticulum] <-> L-carnitine [endoplasmic reticulum] + malonyl-carnitin [cytosol]. MAR02783, encoded by SLC25A20 or SLC25A29. PMID 14598172, 18406340, 6361812, 8132483, 1735445, 1988962, 2351134, 2355017, 7892212.
- CoA + malonyl-carnitin <-> L-carnitine + malonyl-CoA in the endoplasmic reticulum. MAR02785 (EC 2.3.1.7), encoded by CRAT. PMID 1735445, 1988962, 2355017, 6361812, 7892212.
- (9E)-tetradecenoyl-CoA + L-carnitine -> CoA + tetradecenoylcarnitine(5) in the endoplasmic reticulum. MAR02794 (EC 2.3.1.7), encoded by CRAT. Closed in the default model.
- L-carnitine [cytosol] + tetradecenoylcarnitine(5) [endoplasmic reticulum] -> L-carnitine [endoplasmic reticulum] + tetradecenoylcarnitine(5) [cytosol]. MAR02793, encoded by SLC22A5. Closed in the default model.
- (7Z)-tetradecenoyl-CoA + L-carnitine -> CoA + tetradecenoylcarnitine(7) in the endoplasmic reticulum. MAR02796 (EC 2.3.1.7), encoded by CRAT. Closed in the default model.
- L-carnitine [cytosol] + tetradecenoylcarnitine(7) [endoplasmic reticulum] -> L-carnitine [endoplasmic reticulum] + tetradecenoylcarnitine(7) [cytosol]. MAR02795, encoded by SLC22A5. Closed in the default model.
- 5-tetradecenoyl-CoA + L-carnitine -> CoA + tetradecenoylcarnitine(9) in the endoplasmic reticulum. MAR02798 (EC 2.3.1.7), encoded by CRAT. Closed in the default model.
- L-carnitine [cytosol] + tetradecenoylcarnitine(9) [endoplasmic reticulum] -> L-carnitine [endoplasmic reticulum] + tetradecenoylcarnitine(9) [cytosol]. MAR02797, encoded by SLC22A5. Closed in the default model.
- 7-hexadecenoyl-CoA + L-carnitine -> CoA + hexadecenoylcarnitine(9) in the endoplasmic reticulum. MAR02806 (EC 2.3.1.7), encoded by CRAT. Closed in the default model.
- hexadecenoylcarnitine(9) [endoplasmic reticulum] + L-carnitine [cytosol] -> hexadecenoylcarnitine(9) [cytosol] + L-carnitine [endoplasmic reticulum]. MAR02805, encoded by SLC22A5. Closed in the default model.
- (10Z)-heptadecenoyl-CoA + L-carnitine -> CoA + heptadecenoylcarnitine(7) in the endoplasmic reticulum. MAR02814 (EC 2.3.1.7), encoded by CRAT. Closed in the default model.
- heptadecenoylcarnitine(7) [endoplasmic reticulum] + L-carnitine [cytosol] -> heptadecenoylcarnitine(7) [cytosol] + L-carnitine [endoplasmic reticulum]. MAR02813, encoded by SLC22A5. Closed in the default model.
- 9-heptadecenoyl-CoA + L-carnitine -> CoA + heptadecenoylcarnitine(8) in the endoplasmic reticulum. MAR02816 (EC 2.3.1.7), encoded by CRAT. Closed in the default model.
- heptadecenoylcarnitine(8) [endoplasmic reticulum] + L-carnitine [cytosol] -> heptadecenoylcarnitine(8) [cytosol] + L-carnitine [endoplasmic reticulum]. MAR02815, encoded by SLC22A5. Closed in the default model.
- L-carnitine [cytosol] + stearoylcarnitine [endoplasmic reticulum] <-> L-carnitine [endoplasmic reticulum] + stearoylcarnitine [cytosol]. MAR02817, encoded by SLC22A5.
- CoA + stearoylcarnitine <-> L-carnitine + stearoyl-CoA in the endoplasmic reticulum. MAR02819 (EC 2.3.1.7), encoded by CRAT.
- (13Z)-octadecenoyl-CoA + L-carnitine -> CoA + octadecenoylcarnitine(5) in the endoplasmic reticulum. MAR02822 (EC 2.3.1.7), encoded by CRAT. Closed in the default model.
- L-carnitine [cytosol] + octadecenoylcarnitine(5) [endoplasmic reticulum] -> L-carnitine [endoplasmic reticulum] + octadecenoylcarnitine(5) [cytosol]. MAR02821, encoded by SLC22A5. Closed in the default model.
- L-carnitine [endoplasmic reticulum] + L-oleoylcarnitine [cytosol] -> L-carnitine [cytosol] + L-oleoylcarnitine [endoplasmic reticulum]. MAR02825, encoded by SLC22A5. PMID 14598172, 18406340, 6361812, 8132483, 1735445, 1988962, 2351134, 2355017, 7892212. Closed in the default model.
- dodecanoylcarnitine [endoplasmic reticulum] + L-carnitine [cytosol] -> dodecanoylcarnitine [cytosol] + L-carnitine [endoplasmic reticulum]. MAR02787, encoded by SLC22A5. Closed in the default model.
- (9E)-octadecenoylcarnitine [cytosol] + L-carnitine [endoplasmic reticulum] -> (9E)-octadecenoylcarnitine [endoplasmic reticulum] + L-carnitine [cytosol]. MAR02829, encoded by SLC22A5. Closed in the default model.
- (9E)-octadecenoylcarnitine + CoA -> (9E)-octadecenoyl-CoA + L-carnitine in the endoplasmic reticulum. MAR02830 (EC 2.3.1.7), encoded by CRAT. Closed in the default model.
- (7Z)-octadecenoyl-CoA + L-carnitine -> CoA + octadecenoylcarnitine(11) in the endoplasmic reticulum. MAR02832 (EC 2.3.1.7), encoded by CRAT. Closed in the default model.
- L-carnitine [cytosol] + octadecenoylcarnitine(11) [endoplasmic reticulum] -> L-carnitine [endoplasmic reticulum] + octadecenoylcarnitine(11) [cytosol]. MAR02831, encoded by SLC22A5. Closed in the default model.
- (6Z,9Z)-octadecadienoylcarnitine [cytosol] + L-carnitine [endoplasmic reticulum] -> (6Z,9Z)-octadecadienoylcarnitine [endoplasmic reticulum] + L-carnitine [cytosol]. MAR02833, encoded by SLC22A5. Closed in the default model.
- (6Z,9Z)-octadecadienoylcarnitine + CoA -> (6Z,9Z)-octadecadienoyl-CoA + L-carnitine in the endoplasmic reticulum. MAR02834 (EC 2.3.1.7), encoded by CRAT. Closed in the default model.
- (11Z)-eicosenoyl-CoA + L-carnitine -> CoA + eicosenoylcarnitine(9) in the endoplasmic reticulum. MAR02840 (EC 2.3.1.7), encoded by CRAT. Closed in the default model.
- eicosenoylcarnitine(9) [endoplasmic reticulum] + L-carnitine [cytosol] -> eicosenoylcarnitine(9) [cytosol] + L-carnitine [endoplasmic reticulum]. MAR02839, encoded by SLC22A5. Closed in the default model.
- 9-eicosenoyl-CoA + L-carnitine -> CoA + eicosenoylcarnitine(11) in the endoplasmic reticulum. MAR02842 (EC 2.3.1.7), encoded by CRAT. Closed in the default model.
- eicosenoylcarnitine(11) [endoplasmic reticulum] + L-carnitine [cytosol] -> eicosenoylcarnitine(11) [cytosol] + L-carnitine [endoplasmic reticulum]. MAR02841, encoded by SLC22A5. Closed in the default model.
- (13Z)-eicosenoyl-CoA + L-carnitine -> CoA + eicosenoylcarnitine(7) in the endoplasmic reticulum. MAR02844 (EC 2.3.1.7), encoded by CRAT. Closed in the default model.
- eicosenoylcarnitine(7) [endoplasmic reticulum] + L-carnitine [cytosol] -> eicosenoylcarnitine(7) [cytosol] + L-carnitine [endoplasmic reticulum]. MAR02843, encoded by SLC22A5. Closed in the default model.
- (8Z,11Z)-eicosadienoylcarnitine [cytosol] + L-carnitine [endoplasmic reticulum] -> (8Z,11Z)-eicosadienoylcarnitine [endoplasmic reticulum] + L-carnitine [cytosol]. MAR02845, encoded by SLC22A5. Closed in the default model.
- L-carnitine [cytosol] + tridecanoylcarnitine [endoplasmic reticulum] -> L-carnitine [endoplasmic reticulum] + tridecanoylcarnitine [cytosol]. MAR02789, encoded by SLC22A5. Closed in the default model.
- (8Z,11Z)-eicosadienoyl-CoA + L-carnitine -> (8Z,11Z)-eicosadienoylcarnitine + CoA in the endoplasmic reticulum. MAR02846 (EC 2.3.1.7), encoded by CRAT. Closed in the default model.
- (5Z,8Z,11Z)-eicosatrienoylcarnitine [cytosol] + L-carnitine [endoplasmic reticulum] -> (5Z,8Z,11Z)-eicosatrienoylcarnitine [endoplasmic reticulum] + L-carnitine [cytosol]. MAR02847, encoded by SLC22A5. Closed in the default model.
- L-carnitine [cytosol] + tetradecanoylcarnitine [endoplasmic reticulum] -> L-carnitine [endoplasmic reticulum] + tetradecanoylcarnitine [cytosol]. MAR02791, encoded by SLC22A5. Closed in the default model.
- (5Z,8Z,11Z)-eicosatrienoyl-CoA + L-carnitine -> (5Z,8Z,11Z)-eicosatrienoylcarnitine + CoA in the endoplasmic reticulum. MAR02848 (EC 2.3.1.7), encoded by CRAT. Closed in the default model.
- (13Z)-docosenoyl-CoA + L-carnitine -> CoA + docosenoylcarnitine in the endoplasmic reticulum. MAR02854 (EC 2.3.1.7), encoded by CRAT. Closed in the default model.
- docosenoylcarnitine [endoplasmic reticulum] + L-carnitine [cytosol] -> docosenoylcarnitine [cytosol] + L-carnitine [endoplasmic reticulum]. MAR02853, encoded by SLC22A5. Closed in the default model.
- (11Z)-docosenoyl-CoA + L-carnitine -> CoA + docosenoylcarnitine(11) in the endoplasmic reticulum. MAR02856 (EC 2.3.1.7), encoded by CRAT. Closed in the default model.
- docosenoylcarnitine(11) [endoplasmic reticulum] + L-carnitine [cytosol] -> docosenoylcarnitine(11) [cytosol] + L-carnitine [endoplasmic reticulum]. MAR02855, encoded by SLC22A5. Closed in the default model.
- (6Z,9Z,12Z,15Z)-octadecatetraenoylcarnitine [cytosol] + L-carnitine [endoplasmic reticulum] -> (6Z,9Z,12Z,15Z)-octadecatetraenoylcarnitine [endoplasmic reticulum] + L-carnitine [cytosol]. MAR02861, encoded by SLC22A5. Closed in the default model.
- L-carnitine [cytosol] + pentadecanoylcarnitine [endoplasmic reticulum] -> L-carnitine [endoplasmic reticulum] + pentadecanoylcarnitine [cytosol]. MAR02799, encoded by SLC22A5. Closed in the default model.
- (6Z,9Z,12Z,15Z)-octadecatetraenoyl-CoA + L-carnitine -> (6Z,9Z,12Z,15Z)-octadecatetraenoylcarnitine + CoA in the endoplasmic reticulum. MAR02862 (EC 2.3.1.7), encoded by CRAT. Closed in the default model.
- (8Z,11Z,14Z,17Z)-eicosatetraenoylcarnitine [cytosol] + L-carnitine [endoplasmic reticulum] -> (8Z,11Z,14Z,17Z)-eicosatetraenoylcarnitine [endoplasmic reticulum] + L-carnitine [cytosol]. MAR02863, encoded by SLC22A5. Closed in the default model.
- L-carnitine [cytosol] + L-palmitoylcarnitine [endoplasmic reticulum] -> L-carnitine [endoplasmic reticulum] + L-palmitoylcarnitine [cytosol]. MAR02801, encoded by SLC22A5. PMID 14598172, 18406340, 6361812, 8132483, 1735445, 1988962, 2351134, 2355017, 7892212, 9399886. Closed in the default model.
- (8Z,11Z,14Z,17Z)-eicosatetraenoyl-CoA + L-carnitine -> (8Z,11Z,14Z,17Z)-eicosatetraenoylcarnitine + CoA in the endoplasmic reticulum. MAR02864 (EC 2.3.1.7), encoded by CRAT. Closed in the default model.
- (5Z,8Z,11Z,14Z,17Z)-eicosapentaenoylcarnitine [cytosol] + L-carnitine [endoplasmic reticulum] <-> (5Z,8Z,11Z,14Z,17Z)-eicosapentaenoylcarnitine [endoplasmic reticulum] + L-carnitine [cytosol]. MAR02865, encoded by SLC22A5.
- (5Z,8Z,11Z,14Z,17Z)-eicosapentaenoyl-CoA + L-carnitine <-> (5Z,8Z,11Z,14Z,17Z)-eicosapentaenoylcarnitine + CoA in the endoplasmic reticulum. MAR02866 (EC 2.3.1.7), encoded by CRAT.
- L-carnitine [cytosol] + palmitoleoyl-carnitine [endoplasmic reticulum] -> L-carnitine [endoplasmic reticulum] + palmitoleoyl-carnitine [cytosol]. MAR02807, encoded by SLC22A5. PMID 14598172, 18406340, 6361812, 8132483, 1735445, 1988962, 2351134, 2355017, 7892212. Closed in the default model.
- (7Z,10Z,13Z,16Z,19Z)-docosapentaenoylcarnitine [cytosol] + L-carnitine [endoplasmic reticulum] <-> (7Z,10Z,13Z,16Z,19Z)-docosapentaenoylcarnitine [endoplasmic reticulum] + L-carnitine [cytosol]. MAR02867, encoded by SLC22A5.
- (7Z,10Z,13Z,16Z,19Z)-docosapentaenoyl-CoA + L-carnitine <-> (7Z,10Z,13Z,16Z,19Z)-docosapentaenoylcarnitine + CoA in the endoplasmic reticulum. MAR02868 (EC 2.3.1.7), encoded by CRAT.
- heptadecanoylcarnitine [endoplasmic reticulum] + L-carnitine [cytosol] -> heptadecanoylcarnitine [cytosol] + L-carnitine [endoplasmic reticulum]. MAR02811, encoded by SLC22A5. Closed in the default model.
- docosahexaenoylcarnitine [endoplasmic reticulum] + L-carnitine [cytosol] <-> docosahexaenoylcarnitine [cytosol] + L-carnitine [endoplasmic reticulum]. MAR02869, encoded by SLC22A5.
- (4Z,7Z,10Z,13Z,16Z,19Z)-docosahexaenoyl-CoA + L-carnitine <-> CoA + docosahexaenoylcarnitine in the endoplasmic reticulum. MAR02870 (EC 2.3.1.7), encoded by CRAT.
- (11Z,14Z,17Z)-eicosatrienoylcarnitine [cytosol] + L-carnitine [endoplasmic reticulum] -> (11Z,14Z,17Z)-eicosatrienoylcarnitine [endoplasmic reticulum] + L-carnitine [cytosol]. MAR02871, encoded by SLC22A5. Closed in the default model.
- L-carnitine [cytosol] + octadecenoylcarnitine(7) [endoplasmic reticulum] -> L-carnitine [endoplasmic reticulum] + octadecenoylcarnitine(7) [cytosol]. MAR02823, encoded by SLC22A5. Closed in the default model.
- (11Z,14Z,17Z)-eicosatrienoyl-CoA + L-carnitine -> (11Z,14Z,17Z)-eicosatrienoylcarnitine + CoA in the endoplasmic reticulum. MAR02872 (EC 2.3.1.7), encoded by CRAT. Closed in the default model.
- 13,16,19-docosatrienoylcarnitine [cytosol] + L-carnitine [endoplasmic reticulum] -> 13,16,19-docosatrienoylcarnitine [endoplasmic reticulum] + L-carnitine [cytosol]. MAR02873, encoded by SLC22A5. Closed in the default model.
- L-carnitine [cytosol] + nonadecanoylcarnitine [endoplasmic reticulum] -> L-carnitine [endoplasmic reticulum] + nonadecanoylcarnitine [cytosol]. MAR02835, encoded by SLC22A5. Closed in the default model.
- 13,16,19-docosatrienoyl-CoA + L-carnitine -> 13,16,19-docosatrienoylcarnitine + CoA in the endoplasmic reticulum. MAR02874 (EC 2.3.1.7), encoded by CRAT. Closed in the default model.
- 10,13,16,19-docosatetraenoylcarnitine [cytosol] + L-carnitine [endoplasmic reticulum] -> 10,13,16,19-docosatetraenoylcarnitine [endoplasmic reticulum] + L-carnitine [cytosol]. MAR02875, encoded by SLC22A5. Closed in the default model.
- eicosanoylcarnitine [endoplasmic reticulum] + L-carnitine [cytosol] -> eicosanoylcarnitine [cytosol] + L-carnitine [endoplasmic reticulum]. MAR02837, encoded by SLC22A5. Closed in the default model.
- 10,13,16,19-docosatetraenoyl-CoA + L-carnitine -> 10,13,16,19-docosatetraenoylcarnitine + CoA in the endoplasmic reticulum. MAR02876 (EC 2.3.1.7), encoded by CRAT. Closed in the default model.
- 12,15,18,21-tetracosatetraenoylcarnitine [cytosol] + L-carnitine [endoplasmic reticulum] <-> 12,15,18,21-tetracosatetraenoylcarnitine [endoplasmic reticulum] + L-carnitine [cytosol]. MAR02878, encoded by SLC22A5.
- 12,15,18,21-tetracosatetraenoyl-CoA + L-carnitine <-> 12,15,18,21-tetracosatetraenoylcarnitine + CoA in the endoplasmic reticulum. MAR02879 (EC 2.3.1.7), encoded by CRAT.
- heneicosanoylcarnitine [endoplasmic reticulum] + L-carnitine [cytosol] -> heneicosanoylcarnitine [cytosol] + L-carnitine [endoplasmic reticulum]. MAR02849, encoded by SLC22A5. Closed in the default model.
- L-carnitine [cytosol] + linoleic-carnitine [endoplasmic reticulum] <-> L-carnitine [endoplasmic reticulum] + linoleic-carnitine [cytosol]. MAR02880, encoded by SLC22A5.
- CoA + linoleic-carnitine <-> L-carnitine + linoleoyl-CoA in the endoplasmic reticulum. MAR02882 (EC 2.3.1.7), encoded by CRAT.
- arachidonyl-carnitine [endoplasmic reticulum] + L-carnitine [cytosol] <-> arachidonyl-carnitine [cytosol] + L-carnitine [endoplasmic reticulum]. MAR02892, encoded by SLC22A5.
- arachidonyl-carnitine + CoA <-> arachidonyl-CoA + L-carnitine in the endoplasmic reticulum. MAR02894 (EC 2.3.1.7), encoded by CRAT.
- L-carnitine [cytosol] + ocosatetraenoylcarnitine [endoplasmic reticulum] <-> L-carnitine [endoplasmic reticulum] + ocosatetraenoylcarnitine [cytosol]. MAR02896, encoded by SLC22A5.
- (7Z,10Z,13Z,16Z)-docosatetraenoyl-CoA + L-carnitine <-> CoA + ocosatetraenoylcarnitine in the endoplasmic reticulum. MAR02897 (EC 2.3.1.7), encoded by CRAT.
- (4Z,7Z,10Z,13Z,16Z)-docosapentaenoylcarnitine [cytosol] + L-carnitine [endoplasmic reticulum] -> (4Z,7Z,10Z,13Z,16Z)-docosapentaenoylcarnitine [endoplasmic reticulum] + L-carnitine [cytosol]. MAR02898, encoded by SLC22A5. Closed in the default model.
- docosanoylcarnitine [endoplasmic reticulum] + L-carnitine [cytosol] -> docosanoylcarnitine [cytosol] + L-carnitine [endoplasmic reticulum]. MAR02851, encoded by SLC22A5. Closed in the default model.
- (4Z,7Z,10Z,13Z,16Z)-docosapentaenoyl-CoA + L-carnitine -> (4Z,7Z,10Z,13Z,16Z)-docosapentaenoylcarnitine + CoA in the endoplasmic reticulum. MAR02899 (EC 2.3.1.7), encoded by CRAT. Closed in the default model.
- eicosadienoylcarnitine [endoplasmic reticulum] + L-carnitine [cytosol] <-> eicosadienoylcarnitine [cytosol] + L-carnitine [endoplasmic reticulum]. MAR02900, encoded by SLC22A5.
- (11Z,14Z)-eicosadienoyl-CoA + L-carnitine <-> CoA + eicosadienoylcarnitine in the endoplasmic reticulum. MAR02901 (EC 2.3.1.7), encoded by CRAT.
- (13Z,16Z)-docosadienoylcarnitine [cytosol] + L-carnitine [endoplasmic reticulum] -> (13Z,16Z)-docosadienoylcarnitine [endoplasmic reticulum] + L-carnitine [cytosol]. MAR02902, encoded by SLC22A5. Closed in the default model.
- L-carnitine [cytosol] + octadecatrienoylcarnitine [endoplasmic reticulum] -> L-carnitine [endoplasmic reticulum] + octadecatrienoylcarnitine [cytosol]. MAR02857, encoded by SLC22A5. Closed in the default model.
- (13Z,16Z)-docosadienoyl-CoA + L-carnitine -> (13Z,16Z)-docosadienoylcarnitine + CoA + H+ in the endoplasmic reticulum. MAR02903 (EC 2.3.1.7), encoded by CRAT. Closed in the default model.
- 10,13,16-docosatrienoylcarnitine [cytosol] + L-carnitine [endoplasmic reticulum] <-> 10,13,16-docosatrienoylcarnitine [endoplasmic reticulum] + L-carnitine [cytosol]. MAR02904, encoded by SLC22A5.
- 10,13,16-docosatrienoyl-CoA + L-carnitine <-> 10,13,16-docosatrienoylcarnitine + CoA in the endoplasmic reticulum. MAR02905 (EC 2.3.1.7), encoded by CRAT.
- gamma-linolenoylcarnitine [endoplasmic reticulum] + L-carnitine [cytosol] -> gamma-linolenoylcarnitine [cytosol] + L-carnitine [endoplasmic reticulum]. MAR02884, encoded by SLC22A5. Closed in the default model.
- (15Z)-tetracosenoylcarnitine [cytosol] + L-carnitine [endoplasmic reticulum] <-> (15Z)-tetracosenoylcarnitine [endoplasmic reticulum] + L-carnitine [cytosol]. MAR02913, encoded by SLC22A5.
- (15Z)-tetracosenoyl-CoA + L-carnitine <-> (15Z)-tetracosenoylcarnitine + CoA in the endoplasmic reticulum. MAR02914 (EC 2.3.1.7), encoded by CRAT.
- eicosatrienoylcarnitine [endoplasmic reticulum] + L-carnitine [cytosol] -> eicosatrienoylcarnitine [cytosol] + L-carnitine [endoplasmic reticulum]. MAR02888, encoded by SLC22A5. Closed in the default model.
- (9Z,12Z,15Z,18Z,21Z)-tetracosapentaenoylcarnitine [cytosol] + L-carnitine [endoplasmic reticulum] -> (9Z,12Z,15Z,18Z,21Z)-tetracosapentaenoylcarnitine [endoplasmic reticulum] + L-carnitine [cytosol]. MAR02922, encoded by SLC22A5. Closed in the default model.
- L-carnitine [cytosol] + tricosanoylcarnitine [endoplasmic reticulum] -> L-carnitine [endoplasmic reticulum] + tricosanoylcarnitine [cytosol]. MAR02907, encoded by SLC22A5. Closed in the default model.
- (9Z,12Z,15Z,18Z,21Z)-tetracosapentaenoyl-CoA + L-carnitine -> (9Z,12Z,15Z,18Z,21Z)-tetracosapentaenoylcarnitine + CoA in the endoplasmic reticulum. MAR02923 (EC 2.3.1.7), encoded by CRAT. Closed in the default model.
- (9Z,12Z,15Z,18Z)-tetracosatetraenoylcarnitine [cytosol] + L-carnitine [endoplasmic reticulum] -> (9Z,12Z,15Z,18Z)-tetracosatetraenoylcarnitine [endoplasmic reticulum] + L-carnitine [cytosol]. MAR02925, encoded by SLC22A5. Closed in the default model.
- L-carnitine [cytosol] + tetracosanoylcarnitine [endoplasmic reticulum] -> L-carnitine [endoplasmic reticulum] + tetracosanoylcarnitine [cytosol]. MAR02910, encoded by SLC22A5. Closed in the default model.
- (9Z,12Z,15Z,18Z)-tetracosatetraenoyl-CoA + L-carnitine -> (9Z,12Z,15Z,18Z)-tetracosatetraenoylcarnitine + CoA in the endoplasmic reticulum. MAR02926 (EC 2.3.1.7), encoded by CRAT. Closed in the default model.
- (6Z,9Z,12Z,15Z,18Z)-tetracosapentaenoylcarnitine [cytosol] + L-carnitine [endoplasmic reticulum] -> (6Z,9Z,12Z,15Z,18Z)-tetracosapentaenoylcarnitine [endoplasmic reticulum] + L-carnitine [cytosol]. MAR02928, encoded by SLC22A5. Closed in the default model.
- (15Z)-tetracosenoyl-CoA + L-carnitine <-> (15Z)-tetracosenoylcarnitine + CoA in the cytosol. MAR02912 (EC 2.3.1.21), encoded by CPT1A or CPT1C or CPT1B.
- hexacosanoylcarnitine [endoplasmic reticulum] + L-carnitine [cytosol] -> hexacosanoylcarnitine [cytosol] + L-carnitine [endoplasmic reticulum]. MAR02916, encoded by SLC22A5. Closed in the default model.
- CoA + hexacosanoylcarnitine -> hexacosanoyl-CoA + L-carnitine in the cytosol. MAR02915 (EC 2.3.1.21), encoded by CPT1A or CPT1C or CPT1B. Closed in the default model.
- hexacosenoylcarnitine [endoplasmic reticulum] + L-carnitine [cytosol] -> hexacosenoylcarnitine [cytosol] + L-carnitine [endoplasmic reticulum]. MAR02919, encoded by SLC22A5. Closed in the default model.
- CoA + hexacosenoylcarnitine -> hexacosenoyl-CoA + L-carnitine in the cytosol. MAR02918 (EC 2.3.1.21), encoded by CPT1A or CPT1C or CPT1B. Closed in the default model.
- (9Z,12Z,15Z,18Z,21Z)-tetracosapentaenoyl-CoA + L-carnitine -> (9Z,12Z,15Z,18Z,21Z)-tetracosapentaenoylcarnitine + CoA in the cytosol. MAR02921 (EC 2.3.1.21), encoded by CPT1A or CPT1C or CPT1B. Closed in the default model.
- (9Z,12Z,15Z,18Z)-tetracosatetraenoyl-CoA + L-carnitine -> (9Z,12Z,15Z,18Z)-tetracosatetraenoylcarnitine + CoA in the cytosol. MAR02924 (EC 2.3.1.21), encoded by CPT1A or CPT1C or CPT1B. Closed in the default model.
- (6Z,9Z,12Z,15Z,18Z)-tetracosapentaenoyl-CoA + L-carnitine -> (6Z,9Z,12Z,15Z,18Z)-tetracosapentaenoylcarnitine + CoA in the cytosol. MAR02927 (EC 2.3.1.21), encoded by CPT1A or CPT1C or CPT1B. Closed in the default model.
- (6Z,9Z,12Z,15Z,18Z,21Z)-tetracosahexaenoyl-CoA + L-carnitine -> (6Z,9Z,12Z,15Z,18Z,21Z)-tetracosahexaenoylcarnitine + CoA in the cytosol. MAR02930 (EC 2.3.1.21), encoded by CPT1A or CPT1C or CPT1B. Closed in the default model.
- (6Z,9Z,12Z,15Z,18Z,21Z)-tetracosahexaenoylcarnitine [cytosol] + L-carnitine [endoplasmic reticulum] -> (6Z,9Z,12Z,15Z,18Z,21Z)-tetracosahexaenoylcarnitine [endoplasmic reticulum] + L-carnitine [cytosol]. MAR02931, encoded by SLC22A5. Closed in the default model.
- (6Z,9Z,12Z,15Z,18Z)-tetracosapentaenoyl-CoA + L-carnitine -> (6Z,9Z,12Z,15Z,18Z)-tetracosapentaenoylcarnitine + CoA in the endoplasmic reticulum. MAR02929 (EC 2.3.1.7), encoded by CRAT. Closed in the default model.
- (6Z,9Z,12Z,15Z,18Z,21Z)-tetracosahexaenoyl-CoA + L-carnitine -> (6Z,9Z,12Z,15Z,18Z,21Z)-tetracosahexaenoylcarnitine + CoA in the endoplasmic reticulum. MAR02932 (EC 2.3.1.7), encoded by CRAT. Closed in the default model.
- CoA + tetracosanoylcarnitine -> L-carnitine + tetracosanoyl-CoA in the cytosol. MAR02909 (EC 2.3.1.21), encoded by CPT1A or CPT1C or CPT1B. Closed in the default model.
- CoA + tricosanoylcarnitine -> L-carnitine + tricosanoyl-CoA in the cytosol. MAR02906 (EC 2.3.1.21), encoded by CPT1A or CPT1C or CPT1B. Closed in the default model.
- CoA + L-oleoylcarnitine -> L-carnitine + oleoyl-CoA in the endoplasmic reticulum. MAR02827 (EC 2.3.1.7), encoded by CRAT. PMID 1735445, 1988962, 2355017, 6361812, 7892212. Closed in the default model.
- CoA + dodecanoylcarnitine -> lauroyl-CoA + L-carnitine in the endoplasmic reticulum. MAR02788 (EC 2.3.1.7), encoded by CRAT. Closed in the default model.
- CoA + tridecanoylcarnitine -> L-carnitine + tridecanoyl-CoA in the endoplasmic reticulum. MAR02790 (EC 2.3.1.7), encoded by CRAT. Closed in the default model.
- CoA + tetradecanoylcarnitine -> L-carnitine + myristoyl-CoA in the endoplasmic reticulum. MAR02792 (EC 2.3.1.7), encoded by CRAT. Closed in the default model.
- CoA + pentadecanoylcarnitine -> L-carnitine + pentadecanoyl-CoA in the endoplasmic reticulum. MAR02800 (EC 2.3.1.7), encoded by CRAT. Closed in the default model.
- CoA + L-palmitoylcarnitine -> L-carnitine + palmitoyl-CoA in the endoplasmic reticulum. MAR02803 (EC 2.3.1.7), encoded by CRAT. PMID 1735445, 1988962, 2355017, 6361812, 7892212, 7711730. Closed in the default model.
- CoA + palmitoleoyl-carnitine -> L-carnitine + palmitoleoyl-CoA in the endoplasmic reticulum. MAR02809 (EC 2.3.1.7), encoded by CRAT. PMID 1735445, 1988962, 2355017, 6361812, 7892212. Closed in the default model.
- CoA + heptadecanoylcarnitine -> heptadecanoyl-CoA + L-carnitine in the endoplasmic reticulum. MAR02812 (EC 2.3.1.7), encoded by CRAT. Closed in the default model.
- CoA + octadecenoylcarnitine(7) -> cis-vaccenoyl-CoA + L-carnitine in the endoplasmic reticulum. MAR02824 (EC 2.3.1.7), encoded by CRAT. Closed in the default model.
- CoA + nonadecanoylcarnitine -> L-carnitine + nonadecanoyl-CoA in the endoplasmic reticulum. MAR02836 (EC 2.3.1.7), encoded by CRAT. Closed in the default model.
- CoA + eicosanoylcarnitine -> eicosanoyl-CoA + L-carnitine in the endoplasmic reticulum. MAR02838 (EC 2.3.1.7), encoded by CRAT. Closed in the default model.
- CoA + heneicosanoylcarnitine -> heneicosanoyl-CoA + L-carnitine in the endoplasmic reticulum. MAR02850 (EC 2.3.1.7), encoded by CRAT. Closed in the default model.
- CoA + docosanoylcarnitine -> docosanoyl-CoA + L-carnitine in the endoplasmic reticulum. MAR02852 (EC 2.3.1.7), encoded by CRAT. Closed in the default model.
- CoA + octadecatrienoylcarnitine -> L-carnitine + linolenoyl-CoA in the endoplasmic reticulum. MAR02859 (EC 2.3.1.7), encoded by CRAT. Closed in the default model.
- CoA + gamma-linolenoylcarnitine -> gamma-linolenoyl-CoA + L-carnitine in the endoplasmic reticulum. MAR02886 (EC 2.3.1.7), encoded by CRAT. Closed in the default model.
- CoA + eicosatrienoylcarnitine -> dihomo-gamma-linolenoyl-CoA + L-carnitine in the endoplasmic reticulum. MAR02890 (EC 2.3.1.7), encoded by CRAT. Closed in the default model.
- CoA + tricosanoylcarnitine -> L-carnitine + tricosanoyl-CoA in the endoplasmic reticulum. MAR02908 (EC 2.3.1.7), encoded by CRAT. Closed in the default model.
- CoA + tetracosanoylcarnitine -> L-carnitine + tetracosanoyl-CoA in the endoplasmic reticulum. MAR02911 (EC 2.3.1.7), encoded by CRAT. Closed in the default model.
- CoA + hexacosanoylcarnitine -> hexacosanoyl-CoA + L-carnitine in the endoplasmic reticulum. MAR02917 (EC 2.3.1.7), encoded by CRAT. Closed in the default model.
- CoA + hexacosenoylcarnitine -> hexacosenoyl-CoA + L-carnitine in the endoplasmic reticulum. MAR02920 (EC 2.3.1.7), encoded by CRAT. Closed in the default model.